Riboflavin metabolism - Escherichia coli O6:K2:H1 CFT073 (UPEC)
KEGG pathway ecc00740
Organism: Escherichia coli O6:K2:H1 CFT073 (UPEC) (Prokaryotes > Bacteria > Enterobacteria > Escherichia)
Projected from a reference pathway through KEGG orthologs, so not all of it need apply to this organism.
Class: Metabolism > Metabolism of cofactors and vitamins

Riboflavin biosynthesis, plants and bacteria, GTP => riboflavin/FMN/FAD (module M00125, complete in this genome):
(1) GTP => 2,5-Diamino-6-(5-phospho-D-ribosylamino)pyrimidin-4(3H)-one. GTP + 4 H2O <=> Formate + 2,5-Diamino-6-(5-phospho-D-ribosylamino)pyrimidin-4(3H)-one + 2 Orthophosphate (R00425, EC 3.5.4.25). Catalysed by GTP cyclohydrolase II: ribA (c1746).
(2) 2,5-Diamino-6-(5-phospho-D-ribosylamino)pyrimidin-4(3H)-one => 5-Amino-6-(5'-phosphoribosylamino)uracil. 2,5-Diamino-6-(5-phospho-D-ribosylamino)pyrimidin-4(3H)-one + H2O <=> 5-Amino-6-(5'-phosphoribosylamino)uracil + Ammonia (R03459, EC 3.5.4.26). Catalysed by diaminohydroxyphosphoribosylaminopyrimidine deaminase / 5-amino-6-(5-phosphoribosylamino)uracil reductase: ribD (c0524).
(3) 5-Amino-6-(5'-phosphoribosylamino)uracil => 5-Amino-6-(5'-phospho-D-ribitylamino)uracil. 5-Amino-6-(5'-phospho-D-ribitylamino)uracil + NADP+ <=> 5-Amino-6-(5'-phosphoribosylamino)uracil + NADPH + H+ (R03458, EC 1.1.1.193). Catalysed by diaminohydroxyphosphoribosylaminopyrimidine deaminase / 5-amino-6-(5-phosphoribosylamino)uracil reductase: ribD.
(4) 5-Amino-6-(5'-phospho-D-ribitylamino)uracil => 5-Amino-6-(1-D-ribitylamino)uracil. 5-Amino-6-(5'-phospho-D-ribitylamino)uracil + H2O <=> 5-Amino-6-(1-D-ribitylamino)uracil + Orthophosphate (R07280, EC 3.1.3.104). Catalysed by FMN hydrolase / 5-amino-6-(5-phospho-D-ribitylamino)uracil phosphatase: c0929; FMN hydrolase / 5-amino-6-(5-phospho-D-ribitylamino)uracil phosphatase: yigB (c4733).
(5) New starting compound: D-Ribulose 5-phosphate => L-3,4-Dihydroxybutan-2-one 4-phosphate. D-Ribulose 5-phosphate <=> L-3,4-Dihydroxybutan-2-one 4-phosphate + Formate (R07281, EC 4.1.99.12). Catalysed by 3,4-dihydroxy 2-butanone 4-phosphate synthase: ribB (c3795).
(6) 5-Amino-6-(1-D-ribitylamino)uracil + L-3,4-Dihydroxybutan-2-one 4-phosphate => 6,7-Dimethyl-8-(D-ribityl)lumazine. 5-Amino-6-(1-D-ribitylamino)uracil + L-3,4-Dihydroxybutan-2-one 4-phosphate <=> 6,7-Dimethyl-8-(D-ribityl)lumazine + 2 H2O + Orthophosphate (R04457, EC 2.5.1.78). Catalysed by 6,7-dimethyl-8-ribityllumazine synthase: ribH (c0525).
(7) 6,7-Dimethyl-8-(D-ribityl)lumazine => Riboflavin. 2 6,7-Dimethyl-8-(D-ribityl)lumazine <=> Riboflavin + 5-Amino-6-(1-D-ribitylamino)uracil (R00066, EC 2.5.1.9). Catalysed by riboflavin synthase: ribE (c2056).
(8) Riboflavin => FMN. ATP + Riboflavin <=> ADP + FMN (R00549, EC 2.7.1.26). Catalysed by riboflavin kinase / FMN adenylyltransferase: ribF (c0029).
(9) FMN => FAD. ATP + FMN <=> Diphosphate + FAD (R00161, EC 2.7.7.2). Catalysed by riboflavin kinase / FMN adenylyltransferase: ribF.

Further reactions:
- FMN => Riboflavin. FMN + H2O <=> Riboflavin + Orthophosphate (R00548, EC 3.1.3.102, 3.1.3.2). Catalysed by 4-phytase / acid phosphatase: appA (c1121); acid phosphatase (class B): aphA (c5045); FMN hydrolase / 5-amino-6-(5-phospho-D-ribitylamino)uracil phosphatase: c0929; FMN hydrolase / 5-amino-6-(5-phospho-D-ribitylamino)uracil phosphatase: yigB.
- Riboflavin => Reduced riboflavin. Reduced riboflavin + NADP+ <=> Riboflavin + NADPH + H+ (R05707, EC 1.5.1.41). Catalysed by NAD(P)H-flavin reductase: ubiB (c4791).
- FMN => Reduced FMN. Reduced FMN + NAD+ <=> FMN + NADH + H+ (R05705, EC 1.5.1.41). Catalysed by NAD(P)H-flavin reductase: ubiB.
- Dimethylallyl phosphate + Reduced FMN => Prenylated FMNH2. Dimethylallyl phosphate + Reduced FMN <=> Prenylated FMNH2 + Orthophosphate (R11225, EC 2.5.1.129). Catalysed by flavin prenyltransferase: ubiX (c2855).
- FMN => Reduced FMN. Reduced FMN + NADP+ <=> FMN + NADPH + H+ (R05706, EC 1.5.1.38). Catalysed by FMN reductase: ycbP (c1080).
- Riboflavin => Reduced riboflavin. Reduced riboflavin + NAD+ <=> Riboflavin + NADH + H+ (R09750, EC 1.5.1.41). Catalysed by NAD(P)H-flavin reductase: ubiB.
- Dimethylallyl diphosphate => Dimethylallyl phosphate. Dimethylallyl diphosphate + H2O <=> Dimethylallyl phosphate + Orthophosphate (R12896, EC 3.6.1.-). Catalysed by ADP-ribose diphosphatase: yqiE (c3780); phosphatase NudJ: c1513.
- Prenol => Dimethylallyl phosphate. Prenol + ATP <=> Dimethylallyl phosphate + ADP (R12897, EC 2.7.1.-). Catalysed by hydroxyethylthiazole kinase: thiM (c2631).

Compounds on the reference map, across all species:
FAD; GTP; FMN; D-Ribulose 5-phosphate; Dimethylallyl diphosphate; Riboflavin; Ribitol; Reduced riboflavin; 5-Amino-6-(5'-phosphoribosylamino)uracil; 2,5-Diamino-6-(5-phospho-D-ribosylamino)pyrimidin-4(3H)-one; FADH2; Prenol; Lumichrome; Reduced FMN; Dimethylbenzimidazole; 6,7-Dimethyl-8-(D-ribityl)lumazine; 5-Amino-6-(5'-phospho-D-ribitylamino)uracil; 5-Amino-6-(1-D-ribitylamino)uracil; 7-Hydroxy-6-methyl-8-ribityllumazine; L-3,4-Dihydroxybutan-2-one 4-phosphate; 2-Amino-5-formylamino-6-(5-phospho-D-ribosylamino)pyrimidin-4(3H)-one; 2,5-Diamino-6-(5-phospho-D-ribitylamino)pyrimidin-4(3H)-one; Dimethylallyl phosphate; Prenylated FMNH2

Modules complete in this genome:
- Riboflavin biosynthesis, plants and bacteria, GTP => riboflavin/FMN/FAD (M00125)

Related pathways:
- Pentose phosphate pathway; Pentose and glucuronate interconversions; Purine metabolism; Porphyrin metabolism; Terpenoid backbone biosynthesis
